Propanoate metabolism in Francisella tularensis subsp. holarctica FSC200
Subsystem of Path2Models BMID000000142272, a genome-scale metabolic model of Francisella tularensis subsp. holarctica FSC200. It holds 5 reactions and 8 genes.
The model assigns no subsystems; reactions are grouped by the KEGG pathway of their KEGG reaction, so a group may be only a fragment of its pathway. Arrows are two-way because the pipeline did not curate directions.

- H(+) + malonyl-CoA(5-) + ADP + phosphate <-> acetyl-CoA(4-) + ATP + bicarbonate in the intracellular. Acetyl-CoA:carbon-dioxide ligase (ADP-forming) (EC 6.4.1.2), encoded by FTS_0292 or FTS_1282 or FTS_1551 or FTS_1552.
- ATP + propionate <-> propanoyl phosphate + ADP in the intracellular. ATP:propanoate phosphotransferase (EC 2.7.2.1, 2.7.2.15), encoded by FTS_0014.
- CoA + propanoyl phosphate <-> propionyl-CoA(4-) + phosphate in the intracellular. propanoyl-CoA:phosphate propanoyltransferase (EC 2.3.1.8, 2.3.1.n10), encoded by FTS_0015.
- ADP + phosphate + succinyl-CoA(5-) <-> CoA + succinate(2-) + ATP in the intracellular. Succinate:CoA ligase (ADP-forming) (EC 6.2.1.4, 6.2.1.5), encoded by FTS_1517 or FTS_1518.
- H(+) + CoA + succinate(2-) + GTP <-> GDP(2-) + phosphate + succinyl-CoA(5-) in the intracellular. Succinate:CoA ligase (GDP-forming) (EC 6.2.1.4), encoded by FTS_1517 or FTS_1518.